# Cardiolipin Biosynthesis CL(18:0/20:4(5Z,8Z,11Z,14Z)/18:1(9Z)/18:1(11Z)) (SMP0078454, PW079470)

Organism: Bos taurus
Category: Metabolite Pathway / Metabolic
Propagated by homology from SMP0028256

## Reactions and transport
1. NADH + Dihydroxyacetone phosphate + Hydrogen Ion => NAD + Glycerol 3-phosphate; catalysed by Glycerol-3-phosphate dehydrogenase [NAD(+)], cytoplasmic (GPD1)
2. Stearoyl-CoA + Glycerol 3-phosphate => Coenzyme A + LPA(18:0/0:0); catalysed by Dihydroxyacetone phosphate acyltransferase (GNPAT)
3. LPA(18:0/0:0) + Arachidonyl-CoA => Coenzyme A + PA(18:0/20:4(5Z,8Z,11Z,14Z)); catalysed by 1-acyl-sn-glycerol-3-phosphate acyltransferase delta (AGPAT4)
4. Transport: PA(18:0/20:4(5Z,8Z,11Z,14Z)) [Mitochondrial Outer Membrane] => PA(18:0/20:4(5Z,8Z,11Z,14Z)) [Mitochondrial Inner Membrane]
5. Cytidine triphosphate + PA(18:0/20:4(5Z,8Z,11Z,14Z)) => CDP-DG(18:0/20:4(5Z,8Z,11Z,14Z)) + Pyrophosphate; catalysed by Phosphatidate cytidylyltransferase 2 (CDS2); EC 2.7.7.41
6. CDP-DG(18:0/20:4(5Z,8Z,11Z,14Z)) + Glycerol 3-phosphate => PGP(18:0/20:4(5Z,8Z,11Z,14Z)) + Cytidine monophosphate; catalysed by CDP-diacylglycerol--glycerol-3-phosphate 3-phosphatidyltransferase, mitochondrial (PGS1); EC 2.7.8.5
7. PGP(18:0/20:4(5Z,8Z,11Z,14Z)) + Water => PG(18:0/20:4(5Z,8Z,11Z,14Z)) + Phosphate; catalysed by Protein tyrosine phosphatase, mitochondrial 1 (PTPMT1)
8. CDP-DG(18:1(9Z)/18:1(11Z)) + PG(18:0/20:4(5Z,8Z,11Z,14Z)) => Cytidine monophosphate + CL(18:0/20:4(5Z,8Z,11Z,14Z)/18:1(9Z)/18:1(11Z)); catalysed by CRLS1 protein (CRLS1)

## Linked pathways
Glycolysis via Dihydroxyacetone phosphate

## Proteins
Glycerol-3-phosphate dehydrogenase [NAD(+)], cytoplasmic (GPD1, Q5EA88); Phosphatidate cytidylyltransferase 2 (CDS2, A0JNC1); Dihydroxyacetone phosphate acyltransferase (GNPAT, A4IF87); CDP-diacylglycerol--glycerol-3-phosphate 3-phosphatidyltransferase, mitochondrial (PGS1, Q2KJ28); CRLS1 protein (CRLS1, A5PJS7); Protein tyrosine phosphatase, mitochondrial 1 (PTPMT1, Q2NKZ7); 1-acyl-sn-glycerol-3-phosphate acyltransferase delta (AGPAT4, Q5E9R2)

## Metabolites
Arachidonyl-CoA; CDP-DG(18:0/20:4(5Z,8Z,11Z,14Z)); CDP-DG(18:1(9Z)/18:1(11Z)); CL(18:0/20:4(5Z,8Z,11Z,14Z)/18:1(9Z)/18:1(11Z)); Coenzyme A; Cytidine monophosphate; Cytidine triphosphate; Dihydroxyacetone phosphate; Glycerol 3-phosphate; Hydrogen Ion; LPA(18:0/0:0); NAD; NADH; PA(18:0/20:4(5Z,8Z,11Z,14Z)); PG(18:0/20:4(5Z,8Z,11Z,14Z)); PGP(18:0/20:4(5Z,8Z,11Z,14Z)); Phosphate; Pyrophosphate; Stearoyl-CoA; Water

## Description
Cardiolipin (CL) is an important component of the inner mitochondrial membrane where it constitutes about 20% of the total lipid composition. It is essential for the optimal function of numerous enzymes that are involved in mitochondrial energy metabolism. (Wikipedia) Cardiolipin biosynthesis occurs mainly in the mitochondria, but there also exists an alternative synthesis route for CDP-diacylglycerol that takes place in the endoplasmic reticulum. This second route may supplement this pathway. All membrane-localized enzymes are coloured dark green in the image. First, dihydroxyacetone phosphate (or glycerone phosphate) from glycolysis is used by the cytosolic enzyme glycerol-3-phosphate dehydrogenase [NAD(+)] to synthesize sn-glycerol 3-phosphate. Second, the mitochondrial outer membrane enzyme glycerol-3-phosphate acyltransferase esterifies an acyl-group to the sn-1 position of sn-glycerol 3-phosphate to form 1-acyl-sn-glycerol 3-phosphate (lysophosphatidic acid or LPA). Third, the enzyme 1-acyl-sn-glycerol-3-phosphate acyltransferase converts LPA into phosphatidic acid (PA or 1,2-diacyl-sn-glycerol 3-phosphate) by esterifying an acyl-group to the sn-2 position of the glycerol backbone. PA is then transferred to the inner mitochondrial membrane to continue cardiolipin synthesis. Fourth, magnesium-dependent phosphatidate cytidylyltransferase catalyzes the conversion of PA into CDP-diacylglycerol. Fifth, CDP-diacylglycerol--glycerol-3-phosphate 3-phosphatidyltransferase synthesizes phosphatidylglycerophosphate (PGP). Sixth, phosphatidylglycerophosphatase and protein-tyrosine phosphatase dephosphorylates PGP to form phosphatidylglycerol (PG). Last, cardiolipin synthase catalyzes the synthesis of cardiolipin by transferring a phosphatidyl group from a second CDP-diacylglycerol to PG. It requires a divalent metal cation cofactor.

## References
PMID 22409430, PMID 16305752, PMID 19393038